iCN718 strain model 470.1375: Fatty acid biosynthesis
Organism: Acinetobacter baumannii strain 470.1375
4 reactions and 16 genes.

1. Acetyl-CoA carboxylase (ACCOAC), EC 6.4.1.2
   Acetyl-CoA + ATP C10H12N5O13P3 + Bicarbonate → ADP C10H12N5O10P2 + H+ + Malonyl CoA C24H33N7O19P3S + Phosphate  (cytosol)
   Genes: (ABAYE0614 or ABAYE1537 or ABAYE1538 or ABAYE3153) and (ABAYE1537 or ABAYE2291 or ABAYE2438)

2. Malonyl-CoA-ACP transacylase (MCOATA), EC 2.3.1.-, 2.3.1.0, 2.3.1.39
   Acyl carrier protein + Malonyl CoA C24H33N7O19P3S → CoA + Malonyl-[acyl-carrier protein]  (cytosol)
   Genes: ABAYE2227 or ABAYE2993

3. Acetyl-CoA ACP transacylase (ACOATA), EC 2.3.1.-, 2.3.1.179, 2.3.1.180
   Acyl carrier protein + Acetyl-CoA → Acetyl-ACP + CoA  (cytosol)
   Genes: ABAYE2562

4. PPACO
   Acyl carrier protein + Propanoyl-CoA → CoA + Propanoyl-ACP  (cytosol)
   Genes: ABAYE1514 or ABAYE1706 or ABAYE2246 or (ABAYE2992 and ABAYE3250 and ABAYE2951 and ABAYE2562 and ABAYE1586)

Genes: ABAYE0614, ABAYE1537, ABAYE1538, ABAYE3153, ABAYE2291, ABAYE2438, ABAYE2227, ABAYE2993, ABAYE2562, ABAYE1514, ABAYE1706, ABAYE2246, ABAYE2992, ABAYE3250, ABAYE2951, ABAYE1586